Metabolic pathways - Siniperca chuatsi (mandarin fish) (part 13 of 13)
KEGG pathway schu01100
Organism: Siniperca chuatsi (mandarin fish) (Eukaryotes > Animals > Fishes > other Teleostei)
The steps and any description are KEGG's general ones. This genome's genes are matched to them by orthology.

Further reactions
- GA2 <=> Lactosylceramide. GA2 + H2O <=> Lactosylceramide + N-Acetyl-D-galactosamine (R03492, EC 3.2.1.52). Catalysed by hexosaminidase: hexb, hexa.
- trans-3-Chloroacrylic acid <=> trans-3-Chloroallyl aldehyde. trans-3-Chloroallyl aldehyde + H2O <=> trans-3-Chloroacrylic acid + 2 H+ (R05237, EC 1.2.1.3). Catalysed by aldehyde dehydrogenase (NAD+): aldh16a1, 122878954, 122878955, 122880938, aldh3a2b.
- trans-3-Chloroallyl aldehyde <=> trans-3-Chloro-2-propene-1-ol. trans-3-Chloro-2-propene-1-ol + NAD+ <=> trans-3-Chloroallyl aldehyde + NADH + H+ (R05233, EC 1.1.1.1). Catalysed by S-(hydroxymethyl)glutathione dehydrogenase / alcohol dehydrogenase: 122861390, 122861391, 122879940, 122879941.
- cis-3-Chloroacrylic acid <=> cis-3-Chloroallyl aldehyde. cis-3-Chloroallyl aldehyde + H2O <=> cis-3-Chloroacrylic acid + 2 H+ (R05238, EC 1.2.1.3). Catalysed by aldehyde dehydrogenase (NAD+): aldh16a1, 122878954, 122878955, 122880938, aldh3a2b.
- cis-3-Chloroallyl aldehyde <=> cis-3-Chloro-2-propene-1-ol. cis-3-Chloro-2-propene-1-ol + NAD+ <=> cis-3-Chloroallyl aldehyde + NADH + H+ (R05234, EC 1.1.1.1). Catalysed by S-(hydroxymethyl)glutathione dehydrogenase / alcohol dehydrogenase: 122861390, 122861391, 122879940, 122879941.
- Chloroacetic acid <=> Chloroacetaldehyde. Chloroacetaldehyde + NAD+ + H2O <=> Chloroacetic acid + NADH + H+ (R05286, EC 1.2.1.3). Catalysed by aldehyde dehydrogenase (NAD+): aldh16a1, 122878954, 122878955, 122880938, aldh3a2b.
- cis-2-Chloro-4-carboxymethylenebut-2-en-1,4-olide <=> 2-Chloromaleylacetate. cis-2-Chloro-4-carboxymethylenebut-2-en-1,4-olide + H2O <=> 2-Chloromaleylacetate (R05511, EC 3.1.1.45). Catalysed by carboxymethylenebutenolidase: cmbl.
- Reduced riboflavin <=> Riboflavin. Reduced riboflavin + NADP+ <=> Riboflavin + NADPH + H+ (R05707, EC 1.5.1.30). Catalysed by biliverdin reductase / flavin reductase: blvrb.
- 1-Phosphatidyl-1D-myo-inositol 3,5-bisphosphate <=> 1-Phosphatidyl-1D-myo-inositol 3-phosphate. ATP + 1-Phosphatidyl-1D-myo-inositol 3-phosphate <=> ADP + 1-Phosphatidyl-1D-myo-inositol 3,5-bisphosphate (R05802, EC 2.7.1.150). Catalysed by 1-phosphatidylinositol-3-phosphate 5-kinase: pikfyve (122885026).
- GT1aalpha <=> GD1a. CMP-N-acetylneuraminate + GD1a <=> CMP + GT1aalpha (R05945). Catalysed by N-acetylgalactosaminide alpha-2,6-sialyltransferase (sialyltransferase 7F): st6galnac6 (122866173).
- GQ1balpha <=> GT1b. CMP-N-acetylneuraminate + GT1b <=> CMP + GQ1balpha (R05951). Catalysed by N-acetylgalactosaminide alpha-2,6-sialyltransferase (sialyltransferase 7F): st6galnac6.
- GD1a <=> GM1b. CMP-N-acetylneuraminate + GM1b <=> CMP + GD1a (R05959, EC 2.4.3.7). Catalysed by N-acetylgalactosaminide alpha-2,6-sialyltransferase (sialyltransferase 7C): st6galnac3; N-acetylgalactosaminide alpha-2,6-sialyltransferase (sialyltransferase 7D): st6galnac4; N-acetylgalactosaminide alpha-2,6-sialyltransferase (sialyltransferase 7E): st6galnac5b (122878007), st6galnac5a (122886507); N-acetylgalactosaminide alpha-2,6-sialyltransferase (sialyltransferase 7F): st6galnac6.
- Forssman antigen <=> Globoside. H2O + Forssman antigen <=> N-Acetyl-D-galactosamine + Globoside (R05966, EC 3.2.1.49). Catalysed by alpha-N-acetylgalactosaminidase: 122863353, 122881650.
- Sialyl-3-paragloboside <=> IV3NeuAc,III3Fuc-nLc4Cer. GDP-L-fucose + Sialyl-3-paragloboside <=> GDP + IV3NeuAc,III3Fuc-nLc4Cer (R06075, EC 2.4.1.-). Catalysed by galactoside alpha-1,3-fucosyltransferase 4: 122879670.
- L-Allothreonine <=> Glycine. L-Allothreonine <=> Glycine + Acetaldehyde (R06171, EC 4.1.2.48). Catalysed by threonine aldolase: tha1.
- 20-HETE <=> Arachidonate. Arachidonate + [Reduced NADPH---hemoprotein reductase] + Oxygen <=> 20-HETE + [Oxidized NADPH---hemoprotein reductase] + H2O (R07041, EC 1.14.14.80). Catalysed by long-chain fatty acid omega-monooxygenase: cyp2u1 (122872867).
- 11H-14,15-EETA <=> 15(S)-HPETE. 15(S)-HPETE <=> 11H-14,15-EETA (R07043, EC 1.14.14.1). Catalysed by cytochrome P450 family 2 subfamily J: 122878258.
- 15(S)-HPETE <=> (15S)-15-Hydroxy-5,8,11-cis-13-trans-eicosatetraenoate. 2 Glutathione + 15(S)-HPETE <=> Glutathione disulfide + (15S)-15-Hydroxy-5,8,11-cis-13-trans-eicosatetraenoate + H2O (R07035, EC 1.11.1.12). Catalysed by phospholipid-hydroperoxide glutathione peroxidase: gpx4a, 122886314.
- 15(S)-HPETE <=> 15H-11,12-EETA (R07042, EC 1.14.14.1). Catalysed by cytochrome P450 family 2 subfamily J: 122878258.
- 15H-11,12-EETA <=> 11,12,15-THETA. 15H-11,12-EETA + H2O <=> 11,12,15-THETA (R07044, EC 1.14.14.1). Catalysed by cytochrome P450 family 2 subfamily J: 122878258.
- 11H-14,15-EETA <=> 11,14,15-THETA. 11H-14,15-EETA + H2O <=> 11,14,15-THETA (R07045, EC 1.14.14.1). Catalysed by cytochrome P450 family 2 subfamily J: 122878258.
- 19(S)-HETE <=> Arachidonate. Arachidonate + [Reduced NADPH---hemoprotein reductase] + Oxygen <=> 19(S)-HETE + [Oxidized NADPH---hemoprotein reductase] + H2O (R07046, EC 1.14.14.1, 1.14.14.80). Catalysed by cytochrome P450 family 2 subfamily J: 122878258; long-chain fatty acid omega-monooxygenase: cyp2u1.
- 9(10)-EpOME <=> Linoleate. Linoleate + Oxygen + NADPH + H+ <=> 9(10)-EpOME + NADP+ + H2O (R07055, EC 1.14.14.1). Catalysed by cytochrome P450 family 2 subfamily J: 122878258.
- 12(13)-EpOME <=> Linoleate. Linoleate + Oxygen + NADPH + H+ <=> 12(13)-EpOME + NADP+ + H2O (R07056, EC 1.14.14.1). Catalysed by cytochrome P450 family 2 subfamily J: 122878258.
- 1-(1-Alkenyl)-sn-glycero-3-phosphoethanolamine <=> O-1-Alk-1-enyl-2-acyl-sn-glycero-3-phosphoethanolamine. O-1-Alk-1-enyl-2-acyl-sn-glycero-3-phosphoethanolamine + H2O <=> 1-(1-Alkenyl)-sn-glycero-3-phosphoethanolamine + Carboxylate (R07379, EC 3.1.1.4). Catalysed by secretory phospholipase A2: 122865926, 122865927, pla2g3, pla2g10, 122872315, pla2g12a, pla2g1b, 122876655, proca1, pla2g12b; cytosolic phospholipase A2: 122869250, pla2g4ab, pla2g4f.1; calcium-independent phospholipase A2: pla2g6; HRAS-like suppressor 3: 122861939, plaat1l, 122880254.
- 1-(1-Alkenyl)-sn-glycero-3-phosphoethanolamine <=> 1-(1-Alkenyl)-sn-glycerol. 1-(1-Alkenyl)-sn-glycero-3-phosphoethanolamine + H2O <=> 1-(1-Alkenyl)-sn-glycerol + Ethanolamine phosphate (R07380, EC 3.1.4.-). Catalysed by ectonucleotide pyrophosphatase/phosphodiesterase family member 6: enpp6 (122880481).
- 1-(1-Alkenyl)-sn-glycero-3-phosphoethanolamine <=> 1-(1-Alkenyl)-sn-glycero-3-phosphate. 1-(1-Alkenyl)-sn-glycero-3-phosphoethanolamine + H2O <=> 1-(1-Alkenyl)-sn-glycero-3-phosphate + Ethanolamine (R07388, EC 3.1.4.39). Catalysed by ectonucleotide pyrophosphatase/phosphodiesterase family member 2: enpp2l (122864340), enpp2 (122881133); lysophospholipase D: gdpd1 (122878788).
- 4-Fluoromuconolactone <=> 2-Maleylacetate. 4-Fluoromuconolactone + H2O <=> 2-Maleylacetate + Hydrofluoric acid (R08121, EC 3.1.1.45). Catalysed by carboxymethylenebutenolidase: cmbl.
- 9-cis-Retinol <=> 9-cis-Retinal. 9-cis-Retinol + NAD+ <=> 9-cis-Retinal + NADH + H+ (R08382, EC 1.1.1.315). Catalysed by 11-cis-retinol dehydrogenase / 3alpha-hydroxysteroid dehydrogenase: rdh5.
- 9-cis-Retinal <=> 9-cis-Retinoic acid. 9-cis-Retinal + Oxygen + H2O <=> 9-cis-Retinoic acid + Hydrogen peroxide (R08384, EC 1.2.3.1). Catalysed by aldehyde oxidase: aox6.
- 9-cis-Retinal <=> 9-cis-Retinoic acid. 9-cis-Retinal + NAD+ + H2O <=> 9-cis-Retinoic acid + NADH + H+ (R08385, EC 1.2.1.36). Catalysed by retinal dehydrogenase: aldh1a3, 122876634, aldh1a2.
- 9-cis-Retinol <=> 9-cis-Retinal. 9-cis-Retinol + NADP+ <=> 9-cis-Retinal + NADPH + H+ (R08383, EC 1.1.1.-). Catalysed by dehydrogenase/reductase SDR family member 4: dhrs4; retinol dehydrogenase 12: rdh12, si:dkey-73n8.3, zgc:112332, rdh12l, 122874368, crdhl.
- N-Acetyl-D-galactosamine <=> N-Acetyl-alpha-D-galactosamine 1-phosphate. N-Acetyl-D-galactosamine + ATP <=> N-Acetyl-alpha-D-galactosamine 1-phosphate + ADP (R08967, EC 2.7.1.157). Catalysed by N-acetylgalactosamine kinase: galk2 (122874739).
- Links Long-chain acyl-CoA and CoA. Long-chain acyl-CoA + H2O <=> Long-chain fatty acid + CoA (R09450, EC 3.1.2.2). Catalysed by acyl-coenzyme A thioesterase 1/2/4: acot20; acyl-coenzyme A thioesterase THEM4: them4 (122882205); acyl-coenzyme A thioesterase 7: acot7; acyl-coenzyme A thioesterase MBLAC2: mblac2 (122877001).
- Prostaglandin F2alpha <=> Prostaglandin H2. Thioredoxin + Prostaglandin H2 <=> Thioredoxin disulfide + Prostaglandin F2alpha (R09506, EC 1.11.1.20). Catalysed by prostamide/prostaglandin F2alpha synthase: prxl2b (122863053).
- FADH2 <=> FAD. FAD + NADPH + H+ <=> FADH2 + NADP+ (R09520, EC 1.5.1.30). Catalysed by biliverdin reductase / flavin reductase: blvrb.
- Phosphatidylinositol-3,4,5-trisphosphate <=> 1-Phosphatidyl-1D-myo-inositol 3,4-bisphosphate. Phosphatidylinositol-3,4,5-trisphosphate + H2O <=> 1-Phosphatidyl-1D-myo-inositol 3,4-bisphosphate + Orthophosphate (R09827, EC 3.1.3.36, 3.1.3.86). Catalysed by inositol polyphosphate 5-phosphatase INPP5B/F: ocrl, inpp5b; phosphatidylinositol-3,4,5-trisphosphate 5-phosphatase 1: inpp5d (122877129); phosphatidylinositol-3,4,5-trisphosphate 5-phosphatase 2: inppl1a (122878891), inppl1b (122880414); inositol polyphosphate 5-phosphatase INPP5E: inpp5e; synaptojanin: synj1.
- Leukotriene C4 <=> Leukotriene D4. Leukotriene C4 + H2O <=> Leukotriene D4 + L-Glutamate (R09875, EC 3.4.19.14). Catalysed by gamma-glutamyltranspeptidase / glutathione hydrolase / leukotriene-C4 hydrolase: ggt1b, ggt5b, ggt1a, ggt5a.
- 2,3-Epoxymenaquinone <=> Menaquinol. 2,3-Epoxymenaquinone + Gla protein + H2O <=> Menaquinol + Gla protein precursor + CO2 + Oxygen (R09991, EC 4.1.1.90). Catalysed by vitamin K-dependent gamma-carboxylase: ggcx.
- 2,3-Epoxymenaquinone <=> Menaquinone. 2,3-Epoxymenaquinone + Dithiothreitol <=> Menaquinone + Oxidized dithiothreitol + H2O (R09992, EC 1.17.4.4). Catalysed by vitamin-K-epoxide reductase (warfarin-sensitive): vkorc1, vkorc1l1.
- Linamarin <=> Acetone cyanohydrin. Linamarin + H2O <=> Acetone cyanohydrin + beta-D-Glucose (R10040, EC 3.2.1.21). Catalysed by beta-glucosidase: gba3.
- N-Acetylaspartylglutamate <=> N-Acetyl-L-aspartate. ATP + N-Acetyl-L-aspartate + L-Glutamate <=> ADP + Orthophosphate + N-Acetylaspartylglutamate (R10678, EC 6.3.2.41). Catalysed by beta-citrylglutamate/N-acetylaspartylglutamate synthase: rimkla.
- Very-long-chain (3R)-3-hydroxyacyl-CoA <=> Very-long-chain 3-oxoacyl-CoA. Very-long-chain (3R)-3-hydroxyacyl-CoA + NADP+ <=> Very-long-chain 3-oxoacyl-CoA + NADPH + H+ (R10826, EC 1.1.1.330). Catalysed by 17beta-estradiol 17-dehydrogenase / very-long-chain 3-oxoacyl-CoA reductase: hsd17b12a, hsd17b12b, hsd20b2.
- Very-long-chain (3R)-3-hydroxyacyl-CoA <=> Very-long-chain trans-2,3-dehydroacyl-CoA. Very-long-chain (3R)-3-hydroxyacyl-CoA <=> Very-long-chain trans-2,3-dehydroacyl-CoA + H2O (R10827, EC 4.2.1.134). Catalysed by very-long-chain (3R)-3-hydroxyacyl-CoA dehydratase: hacd1 (122866845), hacd4 (122870379), hacd3 (122875259), hacd2 (122885101), 122887154.
- 1-Phosphatidyl-1D-myo-inositol 3,5-bisphosphate <=> 1-Phosphatidyl-1D-myo-inositol 5-phosphate. 1-Phosphatidyl-1D-myo-inositol 3,5-bisphosphate + H2O <=> 1-Phosphatidyl-1D-myo-inositol 5-phosphate + Orthophosphate (R10928, EC 3.1.3.95). Catalysed by myotubularin: mtm1; myotubularin-related protein 1/2: 122870663, mtmr2 (122888814); myotubularin-related protein 3/4: mtmr3 (122877044), mtmr4 (122887708); myotubularin-related protein 6/7/8: mtmr6 (122866687), 122873250, mtmr7a (122879797); myotubularin-related protein 14: mtmr14 (122885013).
- 1-Phosphatidyl-1D-myo-inositol 5-phosphate <=> 1-Phosphatidyl-D-myo-inositol 4,5-bisphosphate. ATP + 1-Phosphatidyl-1D-myo-inositol 5-phosphate <=> ADP + 1-Phosphatidyl-D-myo-inositol 4,5-bisphosphate (R05803, EC 2.7.1.149). Catalysed by 1-phosphatidylinositol-5-phosphate 4-kinase: pip4k2aa (122866234), 122873195, pip4k2ca (122882565), pip4k2cb (122888456).
- (S)-2-Aminobutanoate <=> 2-Oxobutanoate. (S)-2-Aminobutanoate + 2-Oxoglutarate <=> 2-Oxobutanoate + L-Glutamate (R10991, EC 2.6.1.42). Catalysed by branched-chain amino acid aminotransferase: bcat2, bcat1.
- (S)-2-Aminobutanoate <=> 2-Oxobutanoate. L-Alanine + 2-Oxobutanoate <=> Pyruvate + (S)-2-Aminobutanoate (R10992, EC 2.6.1.44). Catalysed by alanine-glyoxylate transaminase / (R)-3-amino-2-methylpropionate-pyruvate transaminase: 122865331, 122865333.
- (S)-2-Aminobutanoate <=> gamma-L-Glutamyl-L-2-aminobutyrate. ATP + L-Glutamate + (S)-2-Aminobutanoate <=> ADP + Orthophosphate + gamma-L-Glutamyl-L-2-aminobutyrate (R10993, EC 6.3.2.2). Catalysed by glutamate---cysteine ligase catalytic subunit: gclc; glutamate---cysteine ligase regulatory subunit: gclm.
- gamma-L-Glutamyl-L-2-aminobutyrate <=> Ophthalmate. ATP + gamma-L-Glutamyl-L-2-aminobutyrate + Glycine <=> ADP + Orthophosphate + Ophthalmate (R10994, EC 6.3.2.3). Catalysed by glutathione synthase: gss.
- 1-Phosphatidyl-1D-myo-inositol 3,5-bisphosphate <=> 1-Phosphatidyl-1D-myo-inositol 3-phosphate. 1-Phosphatidyl-1D-myo-inositol 3,5-bisphosphate + H2O <=> 1-Phosphatidyl-1D-myo-inositol 3-phosphate + Orthophosphate (R12124, EC 3.1.3.-). Catalysed by phosphatidylinositol 3,5-bisphosphate 5-phosphatase: fig4a (122863656).
- Polyprenol <=> Dolichol. Dolichol + NADP+ <=> Polyprenol + NADPH + H+ (R12299, EC 1.3.1.94). Catalysed by 3-oxo-5-alpha-steroid 4-dehydrogenase 3 / polyprenol reductase: srd5a3.
- Dolichol <=> Dolichyl phosphate. CTP + Dolichol <=> CDP + Dolichyl phosphate (R01018, EC 2.7.1.108). Catalysed by dolichol kinase: dolk (122865684).
- Dolichol <=> Dolichal. Dolichol + NADP+ <=> Dolichal + NADPH + H+ (R13403, EC 1.1.1.441). Catalysed by polyprenol dehydrogenase [NAD(P)H]: dhrsx (122872090), 122885352.
- Dolichal <=> ditrans,polycis-Polyprenal. Dolichal + NADP+ <=> ditrans,polycis-Polyprenal + NADPH + H+ (R13444, EC 1.3.1.94). Catalysed by 3-oxo-5-alpha-steroid 4-dehydrogenase 3 / polyprenol reductase: srd5a3.
- C22972 <=> C22966 + Hexadecanoic acid. C22972 + H2O <=> C22966 + Hexadecanoic acid (R12687, EC 3.-.-.-). Catalysed by GPI inositol-deacylase: pgap1.
- C22966 <=> C22967. C22966 + H2O <=> C22967 + Unsaturated fatty acid (R13395, EC 3.1.1.-). Catalysed by post-GPI attachment to proteins factor 3: pgap3.
- Daidzin <=> Daidzein. Daidzin + H2O <=> Daidzein + beta-D-Glucose (R13051, EC 3.2.1.21). Catalysed by beta-glucosidase: gba3.
- (GlcN)1 (Man)3 (EtN)2 (P)2 (protein)1 (Ino-P)1 <=> (GalNAc)1 (GlcN)1 (Man)3 (EtN)2 (P)2 (protein)1 (Ino-P)1. UDP-N-acetyl-D-galactosamine + G13046 <=> UDP + G13350 (R13390). Catalysed by post-GPI attachment to proteins factor 4: pgap4 (122873079).
- (GalNAc)1 (GlcN)1 (Man)3 (EtN)2 (P)2 (protein)1 (Ino-P)1 <=> (Gal)1 (GalNAc)1 (GlcN)1 (Man)3 (EtN)2 (P)2 (protein)1 (Ino-P)1. UDP-D-galactose + G13350 <=> UDP + G13351 (R13391, EC 2.4.1.62). Catalysed by ganglioside galactosyltransferase: b3galt4.
- Polyprenol <=> ditrans,polycis-Polyprenal. Polyprenol + NAD+ <=> ditrans,polycis-Polyprenal + NADH + H+ (R13402, EC 1.1.1.441). Catalysed by polyprenol dehydrogenase [NAD(P)H]: dhrsx, 122885352.
- Acyl-[acyl-carrier protein] + Malonyl-[acyl-carrier protein] <=> 3-Oxoacyl-[acyl-carrier protein] + CO2 + Acyl-carrier protein (R02768, EC 2.3.1.179). Catalysed by 3-oxoacyl-[acyl-carrier-protein] synthase II: oxsm.

Other genes on the map
- 122875457: cytochrome b-c1 complex subunit Rieske, mitochondrial-like [K00411; EC 7.1.1.8]
- CYTB (10965111): ubiquinol-cytochrome c reductase cytochrome b subunit [K00412]
- cyc1 (122882471): ubiquinol-cytochrome c reductase cytochrome c1 subunit [K00413]
- uqcrc1 (122888736): ubiquinol-cytochrome c reductase core subunit 1 [K00414]
- uqcrh (122877378): cytochrome b-c1 complex subunit 6, mitochondrial [K00416]
- uqcrb (122863908): ubiquinol-cytochrome c reductase subunit 7 [K00417]
- uqcrq (122879981): ubiquinol-cytochrome c reductase subunit 8 [K00418]
- uqcr10 (122865570): ubiquinol-cytochrome c reductase subunit 9 [K00419]
- scd (122867360): stearoyl-CoA desaturase (Delta-9 desaturase) [K00507; EC 1.14.19.1]
- scdb (122884447): stearoyl-CoA desaturase (Delta-9 desaturase) [K00507; EC 1.14.19.1]
- b3gat1a (122878945): galactosylgalactosylxylosylprotein 3-beta-glucuronosyltransferase 1 [K00735; EC 2.4.1.135]
- b3gat1b (122888620): galactosylgalactosylxylosylprotein 3-beta-glucuronosyltransferase 1 [K00735; EC 2.4.1.135]
- 122871959: beta-galactoside alpha-2,6-sialyltransferase (sialyltransferase 2) [K00779; EC 2.4.3.1]
- st6gal2a (122885517): beta-galactoside alpha-2,6-sialyltransferase 2 isoform X1 [K00779; EC 2.4.3.1]
- 122881314: H+/K+-exchanging ATPase subunit alpha [K01542; EC 7.2.2.19]
- 122878896: H+/K+-exchanging ATPase subunit beta [K01543; EC 7.2.2.19]
- glceb (122861321): heparosan-N-sulfate-glucuronate 5-epimerase [K01793; EC 5.1.3.17]
- ATP8 (10965114): F-type H+-transporting ATPase subunit 8 [K02125]
- ATP6 (10965115): F-type H+-transporting ATPase subunit a [K02126]
- atp5pb (122883764): F-type H+-transporting ATPase subunit b [K02127]
- atp5mc1 (122869321): F-type H+-transporting ATPase subunit c [K02128]
- 122880502: F-type H+-transporting ATPase subunit c [K02128]
- atp5mc3a (122885388): F-type H+-transporting ATPase subunit c [K02128]
- atp5pf (122871797): F-type H+-transporting ATPase subunit 6 [K02131]
- atp5f1a (122865721): F-type H+-transporting ATPase subunit alpha [K02132]
- 122876913: F-type H+-transporting ATPase subunit alpha [K02132]
- atp5f1b (122872275): F-type H+-transporting ATPase subunit beta [K02133; EC 7.1.2.2]
- 122885304: F-type H+-transporting ATPase subunit beta [K02133; EC 7.1.2.2]
- atp5f1d (122877881): F-type H+-transporting ATPase subunit delta [K02134]
- atp5f1e (122882726): F-type H+-transporting ATPase subunit epsilon [K02135]
- atp5f1c (122871303): F-type H+-transporting ATPase subunit gamma [K02136]
- atp5po (122879963): F-type H+-transporting ATPase subunit O [K02137]
- atp5pd (122869231): F-type H+-transporting ATPase subunit d [K02138]
- 122872413: F-type H+-transporting ATPase subunit d [K02138]
- 122886558: F-type H+-transporting ATPase subunit g [K02140]
- atp5mg (122888770): F-type H+-transporting ATPase subunit g [K02140]
- atp6v1h (122887658): V-type proton ATPase subunit H isoform X1 [K02144]
- atp6v1ab (122866290): V-type proton ATPase catalytic subunit A [K02145; EC 7.1.2.2]
- 122887910: V-type H+-transporting ATPase subunit A [K02145; EC 7.1.2.2]
- atp6v1b2b (122865590): V-type proton ATPase subunit B, brain isoform [K02147]
- atp6v1b2a (122884099): V-type proton ATPase subunit B, kidney isoform [K02147]
- atp6v1c2 (122861471): V-type proton ATPase subunit C 1-B isoform X1 [K02148]
- atp6v1c1b (122864685): V-type proton ATPase subunit C 1-B [K02148]
- atp6v1c1a (122882149): V-type proton ATPase subunit C 1-A [K02148]
- atp6v1d (122863304): V-type proton ATPase subunit D [K02149]
- atp6v1e1b (122871017): V-type proton ATPase subunit E 1 [K02150]
- atp6v1e1a (122874917): V-type proton ATPase subunit E 1a [K02150]
- atp6v1f (122870904): V-type proton ATPase subunit F [K02151]
- atp6v1g1 (122866112): V-type proton ATPase subunit G 1 [K02152]
- atp6v0e2 (122873894): V-type H+-transporting ATPase subunit e [K02153]
- atp6v0e1 (122880854): V-type H+-transporting ATPase subunit e [K02153]
- atp6v0a2a (122866034): V-type proton ATPase 116 kDa subunit a2 isoform X1 [K02154]
- 122867481: V-type proton ATPase 116 kDa subunit a1-like isoform X1 [K02154]
- atp6v0a1a (122868429): V-type proton ATPase 116 kDa subunit a isoform X1 [K02154]
- atp6v0a2b (122876253): V-type proton ATPase 116 kDa subunit a isoform X1 [K02154]
- 122880332: V-type proton ATPase 116 kDa subunit a3-like [K02154]
- atp6v0cb (122867572): V-type H+-transporting ATPase 16kDa proteolipid subunit [K02155]
- COX1 (10965112): cytochrome c oxidase subunit 1 [K02256; EC 7.1.1.9]
- cox11 (122867436): cytochrome c oxidase assembly protein subunit 11 [K02258]
- 122885776: cytochrome c oxidase assembly protein subunit 17 [K02260]
- COX2 (10965113): cytochrome c oxidase subunit 2 [K02261]
- COX3 (10965116): cytochrome c oxidase subunit 3 [K02262]
- 122874725: cytochrome c oxidase subunit 5A, mitochondrial-like [K02264]
- 122870269: cytochrome c oxidase subunit 6c [K02268]
- 122887943: cytochrome c oxidase subunit 7b [K02271]
- 122876350: cytochrome c oxidase subunit 7c [K02272]
- fuom (122884596): L-fucose mutarotase [K02431; EC 5.1.3.29]
- 122861637: glucosamine-6-phosphate deaminase [K02564; EC 3.5.99.6]
- gnpda1 (122879976): glucosamine-6-phosphate deaminase [K02564; EC 3.5.99.6]
- ndst1a (122880367): heparan sulfate N-deacetylase/N-sulfotransferase NDST1 [K02576; EC 3.5.1.-, 2.8.2.8]
- ndst2a (122883916): heparan sulfate N-deacetylase/N-sulfotransferase NDST2 [K02577; EC 3.5.1.-, 2.8.2.8]
- ndst3 (122873816): heparan sulfate N-deacetylase/N-sulfotransferase NDST4 [K02579; EC 3.5.1.-, 2.8.2.8]
- slc33a1 (122878760): acetyl-coenzyme A transporter 1 [K03372; EC 2.3.1.-]
- atp6v0b (122886544): V-type H+-transporting ATPase 21kDa proteolipid subunit [K03661]
- atp6ap1b (122882532): V-type H+-transporting ATPase S1 subunit [K03662]
- ndufs4 (122876555): NADH dehydrogenase (ubiquinone) Fe-S protein 4 [K03937]
- ndufs5 (122864448): NADH dehydrogenase (ubiquinone) Fe-S protein 5 [K03938]
- ndufs6 (122864735): NADH dehydrogenase (ubiquinone) Fe-S protein 6 [K03939]
- ndufa1 (122880112): NADH dehydrogenase (ubiquinone) 1 alpha subcomplex subunit 1 [K03945]
- ndufa2 (122888282): NADH dehydrogenase (ubiquinone) 1 alpha subcomplex subunit 2 [K03946]
- ndufa3 (122881131): NADH dehydrogenase (ubiquinone) 1 alpha subcomplex subunit 3 [K03947]
- 122866544: NADH dehydrogenase (ubiquinone) 1 alpha subcomplex subunit 4 [K03948]
- coxfa4b (122867562): NADH dehydrogenase (ubiquinone) 1 alpha subcomplex subunit 4 [K03948]
- coxfa4a (122868804): NADH dehydrogenase (ubiquinone) 1 alpha subcomplex subunit 4 [K03948]
- ndufa4l2a (122882732): NADH dehydrogenase (ubiquinone) 1 alpha subcomplex subunit 4 [K03948]
- ndufa5 (122871176): NADH dehydrogenase (ubiquinone) 1 alpha subcomplex subunit 5 [K03949]
- ndufa6 (122868627): NADH dehydrogenase (ubiquinone) 1 alpha subcomplex subunit 6 [K03950]
- ndufa7 (122878164): NADH dehydrogenase (ubiquinone) 1 alpha subcomplex subunit 7 [K03951]
- ndufa8 (122866083): NADH dehydrogenase (ubiquinone) 1 alpha subcomplex subunit 8 [K03952]
- ndufa9a (122874914): NADH dehydrogenase (ubiquinone) 1 alpha subcomplex subunit 9 [K03953]
- ndufa10 (122885862): NADH dehydrogenase (ubiquinone) 1 alpha subcomplex subunit 10 [K03954]
- ndufa11 (122877443): NADH dehydrogenase (ubiquinone) 1 alpha subcomplex subunit 11 [K03956]
- 122863218: NADH dehydrogenase (ubiquinone) 1 beta subcomplex subunit 1 [K03957]
- ndufb2 (122871320): NADH dehydrogenase (ubiquinone) 1 beta subcomplex subunit 2 [K03958]
- ndufb3 (122886625): NADH dehydrogenase (ubiquinone) 1 beta subcomplex subunit 3 [K03959]
- ndufb4 (122867080): NADH dehydrogenase (ubiquinone) 1 beta subcomplex subunit 4 [K03960]
- ndufb5 (122877891): NADH dehydrogenase (ubiquinone) 1 beta subcomplex subunit 5 [K03961]
- ndufb6 (122872952): NADH dehydrogenase (ubiquinone) 1 beta subcomplex subunit 6 [K03962]
- ndufb7 (122873428): NADH dehydrogenase (ubiquinone) 1 beta subcomplex subunit 7 [K03963]
- ndufb8 (122867357): NADH dehydrogenase (ubiquinone) 1 beta subcomplex subunit 8 [K03964]
- ndufb9 (122864289): NADH dehydrogenase (ubiquinone) 1 beta subcomplex subunit 9 [K03965]
- ndufb10 (122868733): NADH dehydrogenase (ubiquinone) 1 beta subcomplex subunit 10 [K03966]
- ndufc1 (122880541): NADH dehydrogenase (ubiquinone) 1 subunit C1 [K03967]
- ndufc2 (122879280): NADH dehydrogenase (ubiquinone) 1 subunit C2 [K03968]
- gpaa1 (122887393): GPI-anchor transamidase subunit GAA1 [K05289]
- pigk (122886506): GPI-anchor transamidase subunit K [K05290]
- pigs (122888228): GPI-anchor transamidase subunit S [K05291]
- pigt (122882458): GPI-anchor transamidase subunit T [K05292]
- pigu (122870089): GPI-anchor transamidase subunit U [K05293]
- 122884087: cytochrome c [K08738]
- 122884088: cytochrome c [K08738]
- 122885212: cytochrome c [K08738]
- b4galnt3b (122875499): beta-1,4-N-acetylgalactosaminyltransferase 3 [K09656; EC 2.4.1.244]
- b4galnt4a (122875030): beta-1,4-N-acetylgalactosaminyltransferase 4 [K09657; EC 2.4.1.244]
- chst10 (122871762): carbohydrate 3-sulfotransferase 10 [K09674; EC 2.8.2.-]
- b3gat2 (122884283): galactosylgalactosylxylosylprotein 3-beta-glucuronosyltransferase 2 [K10157; EC 2.4.1.135]
- ndufb11 (122883731): NADH dehydrogenase (ubiquinone) 1 beta subcomplex subunit 11 [K11351]
- ndufa12 (122871268): NADH dehydrogenase (ubiquinone) 1 alpha subcomplex subunit 12 [K11352]
- ndufa13 (122887440): NADH dehydrogenase (ubiquinone) 1 alpha subcomplex subunit 13 [K11353]
- pdhx (122875061): dihydrolipoamide dehydrogenase-binding protein of pyruvate dehydrogenase complex [K13997]
- pfkfb1 (122882526): 6-phosphofructo-2-kinase / fructose-2,6-biphosphatase 1 [K19028; EC 2.7.1.105, 3.1.3.46]
- pfkfb2b (122862596): 6-phosphofructo-2-kinase / fructose-2,6-biphosphatase 2 [K19029; EC 2.7.1.105, 3.1.3.46]
- 122882860: 6-phosphofructo-2-kinase / fructose-2,6-biphosphatase 2 [K19029; EC 2.7.1.105, 3.1.3.46]
- pfkfb4b (122866788): 6-phosphofructo-2-kinase / fructose-2,6-biphosphatase 4 [K19030; EC 2.7.1.105, 3.1.3.46]
- pfkfb4a (122888817): 6-phosphofructo-2-kinase / fructose-2,6-biphosphatase 4 [K19030; EC 2.7.1.105, 3.1.3.46]

Modules complete in this genome
- Steroid hormone biosynthesis, cholesterol => pregnenolone => progesterone (M00107)
- C21-Steroid hormone biosynthesis, progesterone => cortisol/cortisone (M00109)
- Serine biosynthesis, glycerate-3P => serine (M00020)
- GABA (gamma-Aminobutyrate) shunt (M00027)
- Thyroid hormone biosynthesis, tyrosine => triiodothyronine/thyroxine (M00043)
- C10-C20 isoprenoid biosynthesis, non-plant eukaryotes (M00367)
- Urea cycle (M00029)
- Methionine degradation (M00035)
- Ubiquinone biosynthesis, eukaryotes, 4-hydroxybenzoate + polyprenyl-PP => ubiquinone (M00128)
- Pyrimidine degradation, uracil => beta-alanine, thymine => 3-aminoisobutanoate (M00046)
- Guanine ribonucleotide biosynthesis, IMP => GDP,GTP (M00050)
- Pyrimidine ribonucleotide biosynthesis, UMP => UDP/UTP,CDP/CTP (M00052)
- Inositol phosphate metabolism, PI=> PIP2 => Ins(1,4,5)P3 => Ins(1,3,4,5)P4 (M00130)
- Inositol phosphate metabolism, Ins(1,3,4)P3 => phytate (M00132)
- Polyamine biosynthesis, arginine => ornithine => putrescine (M00134)
- Lysine degradation, lysine => saccharopine => acetoacetyl-CoA (M00032)
- Methionine salvage pathway (M00034)
- Leucine degradation, leucine => acetoacetate + acetyl-CoA (M00036)
- beta-Oxidation, acyl-CoA synthesis (M00086)
- GABA biosynthesis, eukaryotes, putrescine => GABA (M00135)
- Lactosylceramide biosynthesis (M00066)
- C1-unit interconversion, eukaryotes (M00141)
- NADH:ubiquinone oxidoreductase, mitochondria (M00142)
- N-glycan precursor biosynthesis (M00055)
- Glycosaminoglycan biosynthesis, linkage tetrasaccharide (M00057)
- Glycosaminoglycan biosynthesis, chondroitin sulfate backbone (M00058)
- Glycosaminoglycan biosynthesis, heparan sulfate backbone (M00059)
- Cysteine biosynthesis, homocysteine + serine => cysteine (M00338)
- Melatonin biosynthesis, animals, tryptophan => serotonin => melatonin (M00037)
- Tryptophan metabolism, tryptophan => kynurenine => 2-aminomuconate (M00038)
- Catecholamine biosynthesis, tyrosine => dopamine => noradrenaline => adrenaline (M00042)
- Tyrosine degradation, tyrosine => homogentisate (M00044)
- Histidine degradation, histidine => N-formiminoglutamate => glutamate (M00045)
- Creatine pathway (M00047)
- NADH dehydrogenase (ubiquinone) Fe-S protein/flavoprotein complex, mitochondria (M00143)
- NADH dehydrogenase (ubiquinone) 1 beta subcomplex (M00147)
- Succinate dehydrogenase (ubiquinone) (M00148)
- Citrate cycle, first carbon oxidation, oxaloacetate => 2-oxoglutarate (M00010)
- Glycolysis, core module involving three-carbon compounds (M00002)
- Gluconeogenesis, oxaloacetate => fructose-6P (M00003)
- Pentose phosphate pathway (Pentose phosphate cycle) (M00004)
- PRPP biosynthesis, ribose-5P => PRPP (M00005)
- Pentose phosphate pathway, oxidative phase, glucose-6P => ribulose-5P (M00006)
- Glycolysis (Embden-Meyerhof pathway), glucose => pyruvate (M00001)
- Glutathione biosynthesis, glutamate => glutathione (M00118)
- Fatty acid elongation in endoplasmic reticulum (M00415)
- Pentose phosphate pathway, non-oxidative phase, fructose-6P => ribose-5P (M00007)
- Cholecalciferol biosynthesis (M00103)
- Glucuronate pathway (uronate pathway) (M00014)
- Proline biosynthesis, glutamate => proline (M00015)
- Coenzyme A biosynthesis, pantothenate => CoA (M00120)
- C5 isoprenoid biosynthesis, mevalonate pathway (M00095)
- Acylglycerol degradation (M00098)
- Sphingosine biosynthesis (M00099)
- Sphingosine degradation (M00100)
- Cholesterol biosynthesis, FPP => cholesterol (M00101)
- Propanoyl-CoA metabolism, propanoyl-CoA => succinyl-CoA (M00741)
- Purine degradation, xanthine => urea (M00546)
- Cytochrome bc1 complex respiratory unit (M00151)
- UDP-Glc biosynthesis, Glc => UDP-Glc (M00549)
- Betaine biosynthesis, choline => betaine (M00555)
- Glycine cleavage system (M00621)
- Galactose degradation, Leloir pathway, galactose => alpha-D-glucose-1P (M00632)
- UDP-Gal biosynthesis, Gal => UDP-Gal (M00554)
- Sulfoglycolipids biosynthesis, ceramide/1-alkyl-2-acylglycerol => sulfatide/seminolipid (M00067)
- Glycosphingolipid biosynthesis, ganglio series, LacCer => GT3 (M00069)
- Glycosphingolipid biosynthesis, lacto-series, LacCer => Lc4Cer (M00070)
- Glycosphingolipid biosynthesis, neolacto-series, LacCer => nLc4Cer (M00071)
- N-glycosylation by oligosaccharyltransferase (M00072)
- N-glycan precursor trimming (M00073)
- N-glycan biosynthesis, complex type (M00075)
- Dermatan sulfate degradation (M00076)
- Chondroitin sulfate degradation (M00077)
- V-type ATPase, eukaryotes (M00160)
- Heparan sulfate degradation (M00078)
- Keratan sulfate degradation (M00079)
- Fatty acid biosynthesis, initiation (M00082)
- Fatty acid biosynthesis, elongation (M00083)
- Pyruvate oxidation, pyruvate => acetyl-CoA (M00307)
- Fatty acid elongation in mitochondria (M00085)
- beta-Oxidation (M00087)
- Triacylglycerol biosynthesis (M00089)
- Phosphatidylcholine (PC) biosynthesis, choline => PC (M00090)
- Phosphatidylcholine (PC) biosynthesis, PE => PC (M00091)
- Phosphatidylethanolamine (PE) biosynthesis, ethanolamine => PE (M00092)
- Ceramide biosynthesis (M00094)
- beta-Oxidation, peroxisome, VLCFA (M00861)
- Heme biosynthesis, animals and fungi, glycine => heme (M00868)
- Tetrahydrobiopterin biosynthesis, GTP => BH4 (M00842)
- Arginine biosynthesis, ornithine => arginine (M00844)
- Glycogen degradation, glycogen => glucose-6P (M00855)
- Glycogen biosynthesis, glucose-1P => glycogen/starch (M00854)
- Lipoic acid biosynthesis, eukaryotes, octanoyl-ACP => dihydrolipoyl-H (M00882)
- Lipoic acid biosynthesis, animals and bacteria, octanoyl-ACP => dihydrolipoyl-H => dihydrolipoyl-E2 (M00883)
- Molybdenum cofactor biosynthesis, GTP => molybdenum cofactor (M00880)
- UDP-GlcNAc biosynthesis, eukaryotes, Fru-6P => UDP-GlcNAc (M00892)
- O-glycan biosynthesis, mannose type (core M3) (M00872)
- Pyrimidine deoxyribonucleotide biosynthesis, UDP => dTTP (M00938)
- Proline degradation, proline => glutamate (M00970)
- Proline metabolism (M00972)
- Guanine ribonucleotide degradation, GMP => Urate (M00959)
- CMP-Neu5Ac/Neu5Gc biosynthesis, animals, UDP-GlcNAc => CMP-Neu5Ac => CMP-Neu5Gc (M00955)
- Betaine metabolism, animals, betaine => glycine (M00974)
- Adenine ribonucleotide degradation, AMP => Urate (M00958)
- NAD biosynthesis, tryptophan => quinolinate => NAD (M00912)
- GPI-anchor remodeling (M00983)
- UDP-GlcNAc biosynthesis, GlcNAc => UDP-GlcNAc (M01003)
- GDP-Man biosynthesis, Man => GDP-Man (M01015)
- GDP-L-Fuc biosynthesis, L-Fuc => GDP-L-Fuc (M01001)
- GDP-Man biosynthesis, Fru-6P => GDP-Man (M01000)
- C19-Steroid hormone biosynthesis, pregnenolone => testosterone => dihydrotestosterone (M00976)

Related pathways
- Glycolysis / Gluconeogenesis; Citrate cycle (TCA cycle); Pentose phosphate pathway; Pentose and glucuronate interconversions; Fructose and mannose metabolism; Galactose metabolism; Ascorbate and aldarate metabolism; Fatty acid biosynthesis; Fatty acid elongation; Fatty acid degradation; Steroid biosynthesis; Primary bile acid biosynthesis; Ubiquinone and other terpenoid-quinone biosynthesis; Steroid hormone biosynthesis; Oxidative phosphorylation; Arginine biosynthesis; Purine metabolism; Caffeine metabolism; Pyrimidine metabolism; Alanine, aspartate and glutamate metabolism; Glycine, serine and threonine metabolism; Cysteine and methionine metabolism; Valine, leucine and isoleucine degradation; Valine, leucine and isoleucine biosynthesis; Lysine degradation; Arginine and proline metabolism; Histidine metabolism; Tyrosine metabolism; Phenylalanine metabolism; Tryptophan metabolism; Phenylalanine, tyrosine and tryptophan biosynthesis; beta-Alanine metabolism; Taurine and hypotaurine metabolism; Phosphonate and phosphinate metabolism; Selenocompound metabolism; D-Amino acid metabolism; Glutathione metabolism; Starch and sucrose metabolism; N-Glycan biosynthesis; Other glycan degradation; Mucin type O-glycan biosynthesis; Various types of N-glycan biosynthesis; Other types of O-glycan biosynthesis; Mannose type O-glycan biosynthesis; Amino sugar and nucleotide sugar metabolism; Neomycin, kanamycin and gentamicin biosynthesis; Glycosaminoglycan degradation; Glycosaminoglycan biosynthesis - chondroitin sulfate / dermatan sulfate; Glycosaminoglycan biosynthesis - keratan sulfate; Glycosaminoglycan biosynthesis - heparan sulfate / heparin; Glycerolipid metabolism; Inositol phosphate metabolism; Glycosylphosphatidylinositol (GPI)-anchor biosynthesis; Glycerophospholipid metabolism; Ether lipid metabolism; Arachidonic acid metabolism; Linoleic acid metabolism; alpha-Linolenic acid metabolism; Sphingolipid metabolism; Glycosphingolipid biosynthesis - lacto and neolacto series; Glycosphingolipid biosynthesis - globo and isoglobo series; Glycosphingolipid biosynthesis - ganglio series; Pyruvate metabolism; Glyoxylate and dicarboxylate metabolism; Propanoate metabolism; Butanoate metabolism; One carbon pool by folate; Thiamine metabolism; Riboflavin metabolism; Vitamin B6 metabolism; Nicotinate and nicotinamide metabolism; Pantothenate and CoA biosynthesis; Biotin metabolism; Lipoic acid metabolism; Folate biosynthesis; Retinol metabolism; Porphyrin metabolism; Terpenoid backbone biosynthesis; Nitrogen metabolism; Sulfur metabolism; Metabolism of xenobiotics by cytochrome P450; Drug metabolism - cytochrome P450; Drug metabolism - other enzymes; Biosynthesis of unsaturated fatty acids
